Nucleotide interconversion in Gordonibacter pamelaeae
Subsystem of Gordonibacter pamelaeae 7-10-1-bT, DSM 19378 (opencobra/cobratoolbox), a genome-scale metabolic model of Gordonibacter pamelaeae. It holds 49 reactions and 18 genes.

1. Adenylate Kinase, EC 2.7.4.3
   AMP + ATP <=> 2 ADP  (cytosol)
   Genes: 657308.3.peg.1696

2. Adentylate Kinase (GTP), EC 2.7.4.10, 2.7.4.4
   AMP + GTP <=> ADP + GDP  (cytosol)
   Genes: 657308.3.peg.1696

3. Adenylosuccinate Synthase, EC 6.3.4.4
   L-aspartate(1-) + GTP + IMP => N6-(1,2-Dicarboxyethyl)-AMP + GDP + 2 H+ + phosphate  (cytosol)
   Genes: 657308.3.peg.824

4. 3, 5-Bisphosphate Nucleotidase, EC 3.1.3.7, 3.1.3.97
   H2O + adenosine 3,5-bismonophosphate(4-) => AMP + phosphate  (cytosol)

5. Cytidylate Kinase (CMP), EC 2.7.4.14, 2.7.4.25
   ATP + CMP <=> ADP + CDP  (cytosol)
   Genes: 657308.3.peg.1749

6. adenylate kinase (CTP)
   AMP + CTP <=> ADP + CDP  (cytosol)
   Genes: 657308.3.peg.1696

7. Nucleoside-Diphosphate Kinase (ATP:CDP), EC 2.7.4.6
   ATP + CDP <=> ADP + CTP  (cytosol)
   Genes: 657308.3.peg.1821

8. ribonucleoside-triphosphate reductase (CTP), EC 1.17.4.2
   CTP + Reduced thioredoxin => dCTP + H2O + Oxidized thioredoxin  (cytosol)
   Genes: 657308.3.peg.1084 or 657308.3.peg.1253 or 657308.3.peg.521

9. adenylate kinase (dCTP)
   AMP + dCTP <=> ADP + dCDP  (cytosol)
   Genes: 657308.3.peg.1696

10. Cytidylate Kinase (dCMP), EC 2.7.4.13, 2.7.4.14, 2.7.4.25
   ATP + dCMP <=> ADP + dCDP  (cytosol)
   Genes: 657308.3.peg.1749

11. Nucleoside-Diphosphate Kinase (ATP:dCDP), EC 2.7.4.6
   ATP + dCDP <=> ADP + dCTP  (cytosol)
   Genes: 657308.3.peg.1821

12. Deoxyguanylate Kinase (dGMP:ATP), EC 2.7.4.12, 2.7.4.13, 2.7.4.8
   ATP + dGMP <=> ADP + dGDP  (cytosol)
   Genes: 657308.3.peg.2762

13. adenylate kinase (dGTP)
   AMP + dGTP <=> ADP + dGDP  (cytosol)
   Genes: 657308.3.peg.1696

14. Nucleoside-Diphosphate Kinase (ATP:dGDP), EC 2.7.4.6
   ATP + dGDP <=> ADP + dGTP  (cytosol)
   Genes: 657308.3.peg.1821

15. Nucleoside triphosphate tripolyhydrolase, EC 3.1.5.1
   dGTP + H2O => Deoxyguanosine + triphosphate(5-)  (cytosol)
   Genes: 657308.3.peg.137 or 657308.3.peg.2370

16. adenylate kinase (Inorganic triphosphate), EC 2.7.4.3
   AMP + triphosphate(5-) <=> ADP + Diphosphate  (cytosol)
   Genes: 657308.3.peg.1696

17. Deoxyuridine Phosphorylase, EC 2.4.2.1, 2.4.2.2, 2.4.2.3
   Deoxyuridine + phosphate <=> 2-Deoxy-D-ribose 1-phosphate + uracil  (cytosol)
   Genes: 657308.3.peg.2280

18. IMP Dehydrogenase, EC 1.1.1.205
   H2O + IMP + NAD+ => H+ + NADH + Xanthosine 5-phosphate  (cytosol)
   Genes: 657308.3.peg.630 and 657308.3.peg.631

19. GMP Synthase, EC 6.3.5.2
   ATP + L-glutamine + H2O + Xanthosine 5-phosphate => AMP + L-glutamate(1-) + GMP + 2 H+ + Diphosphate  (cytosol)
   Genes: 657308.3.peg.2170 or 657308.3.peg.2799

20. Guanylate Kinase (GMP:ATP), EC 2.7.4.8
   ATP + GMP <=> ADP + GDP  (cytosol)
   Genes: 657308.3.peg.2762

21. guanylate kinase (GMPdATP), EC 2.7.4.8
   dATP + GMP <=> dADP + GDP  (cytosol)
   Genes: 657308.3.peg.2762

22. adenylate kinase (dATP)
   AMP + dATP <=> ADP + dADP  (cytosol)
   Genes: 657308.3.peg.1696

23. Nucleoside-Diphosphate Kinase (ATP:dADP), EC 2.7.4.6
   ATP + dADP <=> ADP + dATP  (cytosol)
   Genes: 657308.3.peg.1821

24. ATP:AMP Phosphotransferase Ec:2.7.4.11
   ATP + dAMP(2-) <=> ADP + dADP  (cytosol)
   Genes: 657308.3.peg.1696

25. 5-Nucleotidase (GMP), EC 3.1.3.5
   GMP + H2O => Guanosine + phosphate  (cytosol)
   Genes: 657308.3.peg.2242

26. 5-Nucleotidase (XMP), EC 3.1.3.5
   H2O + Xanthosine 5-phosphate => phosphate + xanthosine  (cytosol)
   Genes: 657308.3.peg.2242

27. Purine-Nucleoside Phosphorylase (Xanthosine), EC 2.4.2.-, 2.4.2.1
   phosphate + xanthosine <=> alpha-D-Ribose 1-phosphate + Xanthine  (cytosol)
   Genes: 657308.3.peg.2280

28. Purine-Nucleoside Phosphorylase (Adenosine), EC 2.4.2.1
   Adenosine + phosphate <=> Adenine + alpha-D-Ribose 1-phosphate  (cytosol)
   Genes: 657308.3.peg.2280

29. Nucleoside-Diphosphate Kinase (ATP:GDP), EC 2.7.4.6
   ATP + GDP <=> ADP + GTP  (cytosol)
   Genes: 657308.3.peg.1821

30. Nucleoside-Diphosphate Kinase (ATP:UDP), EC 2.7.4.6
   ATP + UDP <=> ADP + UTP  (cytosol)
   Genes: 657308.3.peg.1821

31. CTP Synthase (NH3), EC 6.3.4.2
   ATP + Ammonium + UTP => ADP + CTP + 2 H+ + phosphate  (cytosol)
   Genes: 657308.3.peg.1777

32. ribonucleoside-triphosphate reductase (UTP), EC 1.17.4.2
   Reduced thioredoxin + UTP => dUTP + H2O + Oxidized thioredoxin  (cytosol)
   Genes: 657308.3.peg.1084 or 657308.3.peg.1253 or 657308.3.peg.521

33. adenylate kinase (dUTP)
   AMP + dUTP <=> ADP + dUDP  (cytosol)
   Genes: 657308.3.peg.1696

34. Nucleoside-Diphosphate Kinase (ATP:dUDP), EC 2.7.4.6
   ATP + dUDP <=> ADP + dUTP  (cytosol)
   Genes: 657308.3.peg.1821

35. ATP:dUMP Phosphotransferase
   ATP + dUMP <=> ADP + dUDP  (cytosol)
   Genes: 657308.3.peg.354

36. Uridine triphosphate:AMP phosphotransferase
   AMP + UTP <=> ADP + UDP  (cytosol)
   Genes: 657308.3.peg.1696

37. 5-Nucleotidase (dAMP), EC 3.1.3.5, 3.1.3.89
   dAMP(2-) + H2O => 2-deoxyadenosine + phosphate  (cytosol)
   Genes: 657308.3.peg.2242

38. 5-Nucleotidase (AMP), EC 3.1.3.5
   AMP + H2O => Adenosine + phosphate  (cytosol)
   Genes: 657308.3.peg.2242

39. Adenosine Kinase, EC 2.7.1.20, 2.7.1.74
   Adenosine + ATP => ADP + AMP + H+  (cytosol)

40. 5-Nucleotidase (dGMP), EC 3.1.3.5, 3.1.3.89
   dGMP + H2O => Deoxyguanosine + phosphate  (cytosol)
   Genes: 657308.3.peg.2242

41. ribonucleoside-triphosphate reductase (ATP), EC 1.17.4.2
   ATP + Reduced thioredoxin => dATP + H2O + Oxidized thioredoxin  (cytosol)
   Genes: 657308.3.peg.1084 or 657308.3.peg.1253 or 657308.3.peg.521

42. ribonucleoside-triphosphate reductase (GTP), EC 1.17.4.2
   GTP + Reduced thioredoxin => dGTP + H2O + Oxidized thioredoxin  (cytosol)
   Genes: 657308.3.peg.1084 or 657308.3.peg.1253 or 657308.3.peg.521

43. thymidylate synthase  (Flavin-dependent, NAD)
   dUMP + FADH2 + 5,10-Methylenetetrahydrofolate => dTMP + FAD + 5,6,7,8-Tetrahydrofolate  (cytosol)

44. DTMP Kinase, EC 2.7.4.12, 2.7.4.13, 2.7.4.9
   ATP + dTMP => ADP + dTDP  (cytosol)

45. adenylate kinase (dTTP)
   AMP + dTTP <=> ADP + dTDP  (cytosol)
   Genes: 657308.3.peg.1696

46. Nucleoside-Diphosphate Kinase (ATP:dTDP), EC 2.7.4.6
   ATP + dTDP <=> ADP + dTTP  (cytosol)
   Genes: 657308.3.peg.1821

47. UMP Kinase, EC 2.7.4.14, 2.7.4.22, 2.7.4.4
   ATP + UMP <=> ADP + UDP  (cytosol)
   Genes: 657308.3.peg.354

48. ITPcytidine 5-phosphotransferase
   Cytidine + ITP(3-) => CMP + H+ + IDP(3-)  (cytosol)
   Genes: 657308.3.peg.1749

49. Nucleoside-Diphosphate Kinase (ATP:IDP), EC 2.7.4.6
   ATP + IDP(3-) <=> ADP + ITP(3-)  (cytosol)
   Genes: 657308.3.peg.1821